Cardiolipin Biosynthesis CL(18:0/18:2(9Z,12Z)/18:4(6Z,9Z,12Z,15Z)/20:3(11Z,14Z,17Z)) (SMP0650134)

Organism: Rattus norvegicus
Category: Metabolite Pathway / Metabolic

Summary
Cardiolipin (CL) is an important component of the inner mitochondrial membrane where it constitutes about 20% of the total lipid composition. It is essential for the optimal function of numerous enzymes that are involved in mitochondrial energy metabolism (Wikipedia). Cardiolipin biosynthesis occurs mainly in the mitochondria, but there also exists an alternative synthesis route for CDP-diacylglycerol that takes place in the endoplasmic reticulum. This second route may supplement this pathway. All membrane-localized enzymes are coloured dark green in the image. First, dihydroxyacetone phosphate (or glycerone phosphate) from glycolysis is used by the cytosolic enzyme glycerol-3-phosphate dehydrogenase [NAD(+)] to synthesize sn-glycerol 3-phosphate. Second, the mitochondrial outer membrane enzyme glycerol-3-phosphate acyltransferase esterifies an acyl-group to the sn-1 position of sn-glycerol 3-phosphate to form 1-acyl-sn-glycerol 3-phosphate (lysophosphatidic acid or LPA). Third, the enzyme 1-acyl-sn-glycerol-3-phosphate acyltransferase converts LPA into phosphatidic acid (PA or 1,2-diacyl-sn-glycerol 3-phosphate) by esterifying an acyl-group to the sn-2 position of the glycerol backbone. PA is then transferred to the inner mitochondrial membrane to continue cardiolipin synthesis. Fourth, magnesium-dependent phosphatidate cytidylyltransferase catalyzes the conversion of PA into CDP-diacylglycerol. Fifth, CDP-diacylglycerol--glycerol-3-phosphate 3-phosphatidyltransferase synthesizes phosphatidylglycerophosphate (PGP). Sixth, phosphatidylglycerophosphatase and protein-tyrosine phosphatase dephosphorylates PGP to form phosphatidylglycerol (PG). Last, cardiolipin synthase catalyzes the synthesis of cardiolipin by transferring a phosphatidyl group from a second CDP-diacylglycerol to PG. It requires a divalent metal cation cofactor.